One subsystem of NT5002 (franciscozorrilla/melanie_screen_GEMs), a genome-scale metabolic model of an organism or community that the file does not name: 3 reactions and 2 genes.
The model file names no subsystems; reactions are grouped by the subsystem or pathway that their identifiers have in BiGG, VMH, KEGG or MetaCyc, so a group may be only a fragment of its pathway.

1. Starch hydrolysis by alpha-1,4-amylase and alpha-1,6 pullulanase
   499 H2O + Starch n=1200 repeat units (300 repeat units amylose, 900 repeat units amylopectin, corresponds to potatoe starch) => 100 D-Glucose + 100 Maltose + 300 Maltotriose  (extracellular space)
   Genes: NZ_CP072255_1_524 and NZ_CP072255_1_641

2. Amylose hydrolysis by alpha-1,4-amylase
   199 H2O + Amylose (n=300 repeat units, alpha-1,4-glc) => 100 D-Glucose + 100 Maltose  (extracellular space)
   Genes: NZ_CP072255_1_641

3. Pullulane hydrolysis by alpha-1,6 pullulanase and ?
   399 H2O + Pullulan (n=1200 repeat units, alpha-1,4 and alph-1,6 bounds) => 400 Maltotriose  (extracellular space)
   Genes: NZ_CP072255_1_524

Genes: NZ_CP072255_1_524, NZ_CP072255_1_641

Subsystem: Starch metabolism